iFap484 (opencobra/cobratoolbox): Valine, Leucine, and Isoleucine
Organism: an organism or community that the file does not name
15 reactions and 10 genes.

1. L-threonine deaminase (THRD_L), EC 4.3.1.19
   L-Threonine_C4H9NO3 => Ammonium_H3N + 2-Oxobutanoate_C4H6O3  (cytosol)
   Genes: FAEPRAA2165_00377

2. 2-aceto-2-hydroxybutanoate synthase (ACHBS), EC 2.2.1.6
   H+ + Pyruvate_C3H4O3 + 2-Oxobutanoate_C4H6O3 => CO2_CO2 + (S)-2-Aceto-2-hydroxybutanoate_C6H10O4  (cytosol)
   Genes: FAEPRAA2165_00373 and FAEPRAA2165_00374

3. ketol-acid reductoisomerase (2-Acetolactate) (KARA2), EC 1.1.1.86
   H+ + NADPH_C21H30N7O17P3 + (S)-2-Aceto-2-hydroxybutanoate_C6H10O4 <=> NADP+_C21H28N7O17P3 + (R)-2,3-Dihydroxy-3-methylpentanoate_C6H12O4  (cytosol)
   Genes: FAEPRAA2165_00372

4. ketol-acid reductoisomerase (2,3-dihydroxy-3-methylbutanoate) (KARA1), EC 1.1.1.86
   NADP+_C21H28N7O17P3 + (R)-2,3-Dihydroxy-3-methylbutanoate_C5H10O4 <=> H+ + NADPH_C21H30N7O17P3 + (S)-2-Acetolactate_C5H8O4  (cytosol)
   Genes: FAEPRAA2165_00372

5. Dihydroxy-acid dehydratase (2,3-dihydroxy-3-methylpentanoate) (DHAD2), EC 4.2.1.9
   (R)-2,3-Dihydroxy-3-methylpentanoate_C6H12O4 => H2O_H2O + (S)-3-Methyl-2-oxopentanoate_C6H10O3  (cytosol)
   Genes: FAEPRAA2165_00371

6. isoleucine transaminase (ILETA), EC 2.6.1.42
   L-Isoleucine_C6H13NO2 + 2-Oxoglutarate_C5H6O5 <=> L-Glutamate_C5H9NO4 + (S)-3-Methyl-2-oxopentanoate_C6H10O3  (cytosol)
   Genes: FAEPRAA2165_00183

7. leucine transaminase (irreversible) (LEUTAi), EC 2.6.1.42
   L-Glutamate_C5H9NO4 + 4-Methyl-2-oxopentanoate_C6H10O3 => L-Leucine_C6H13NO2 + 2-Oxoglutarate_C5H6O5  (cytosol)
   Genes: FAEPRAA2165_00183

8. valine transaminase (VALTA), EC 2.6.1.42
   L-Valine_C5H11NO2 + 2-Oxoglutarate_C5H6O5 <=> L-Glutamate_C5H9NO4 + 3-Methyl-2-oxobutanoate_C5H8O3  (cytosol)
   Genes: FAEPRAA2165_00183

9. 2-isopropylmalate synthase (IPPS), EC 2.3.3.13
   H2O_H2O + Acetyl-CoA_C23H38N7O17P3S + 3-Methyl-2-oxobutanoate_C5H8O3 => H+ + Coenzyme A_C21H36N7O16P3S + 3-Carboxy-3-hydroxy-4-methylpentanoate_C7H12O5  (cytosol)
   Genes: FAEPRAA2165_01131

10. 2-isopropylmalate hydratase (IPPMIb), EC 4.2.1.33
   H2O_H2O + 2-Isopropylmaleate_C7H10O4 <=> 3-Carboxy-3-hydroxy-4-methylpentanoate_C7H12O5  (cytosol)
   Genes: FAEPRAA2165_01128 and FAEPRAA2165_01130

11. 3-isopropylmalate dehydratase (IPPMIa), EC 4.2.1.33
   3-Carboxy-2-hydroxy-4-methylpentanoate_C7H12O5 <=> H2O_H2O + 2-Isopropylmaleate_C7H10O4  (cytosol)
   Genes: FAEPRAA2165_01128 and FAEPRAA2165_01130

12. dihydroxy-acid dehydratase (2,3-dihydroxy-3-methylbutanoate) (DHAD1), EC 4.2.1.9
   (R)-2,3-Dihydroxy-3-methylbutanoate_C5H10O4 => H2O_H2O + 3-Methyl-2-oxobutanoate_C5H8O3  (cytosol)
   Genes: FAEPRAA2165_00371

13. 3-isopropylmalate dehydrogenase (IPMD), EC 1.1.1.85
   NAD+_C21H27N7O14P2 + 3-Carboxy-2-hydroxy-4-methylpentanoate_C7H12O5 => H+ + NADH_C21H29N7O14P2 + 3-Carboxy-4-methyl-2-oxopentanoate_C7H10O5  (cytosol)
   Genes: FAEPRAA2165_01127

14. 2-Oxo-4-methyl-3-carboxypentanoate decarboxylation (OMCDC), EC 1.1.1.85
   H+ + 3-Carboxy-4-methyl-2-oxopentanoate_C7H10O5 => CO2_CO2 + 4-Methyl-2-oxopentanoate_C6H10O3  (cytosol)
   Genes: FAEPRAA2165_01127

15. acetolactate synthase (ACLS), EC 2.2.1.6
   H+ + 2 Pyruvate_C3H4O3 => CO2_CO2 + (S)-2-Acetolactate_C5H8O4  (cytosol)
   Genes: FAEPRAA2165_00373 and FAEPRAA2165_00374

Genes: FAEPRAA2165_00377, FAEPRAA2165_00373, FAEPRAA2165_00374, FAEPRAA2165_00372, FAEPRAA2165_00371, FAEPRAA2165_00183, FAEPRAA2165_01131, FAEPRAA2165_01128, FAEPRAA2165_01130, FAEPRAA2165_01127